Cardiolipin Biosynthesis CL(8:0/12:0/12:0/i-17:0) (SMP0667984)

Organism: Rattus norvegicus
Category: Metabolite Pathway / Metabolic
Propagated by homology from SMP0227011

Description
Cardiolipin (CL) is an important component of the inner mitochondrial membrane where it constitutes about 20% of the total lipid composition. It is essential for the optimal function of numerous enzymes that are involved in mitochondrial energy metabolism (Wikipedia). Cardiolipin biosynthesis occurs mainly in the mitochondria, but there also exists an alternative synthesis route for CDP-diacylglycerol that takes place in the endoplasmic reticulum. This second route may supplement this pathway. All membrane-localized enzymes are coloured dark green in the image. First, dihydroxyacetone phosphate (or glycerone phosphate) from glycolysis is used by the cytosolic enzyme glycerol-3-phosphate dehydrogenase [NAD(+)] to synthesize sn-glycerol 3-phosphate. Second, the mitochondrial outer membrane enzyme glycerol-3-phosphate acyltransferase esterifies an acyl-group to the sn-1 position of sn-glycerol 3-phosphate to form 1-acyl-sn-glycerol 3-phosphate (lysophosphatidic acid or LPA). Third, the enzyme 1-acyl-sn-glycerol-3-phosphate acyltransferase converts LPA into phosphatidic acid (PA or 1,2-diacyl-sn-glycerol 3-phosphate) by esterifying an acyl-group to the sn-2 position of the glycerol backbone. PA is then transferred to the inner mitochondrial membrane to continue cardiolipin synthesis. Fourth, magnesium-dependent phosphatidate cytidylyltransferase catalyzes the conversion of PA into CDP-diacylglycerol. Fifth, CDP-diacylglycerol--glycerol-3-phosphate 3-phosphatidyltransferase synthesizes phosphatidylglycerophosphate (PGP). Sixth, phosphatidylglycerophosphatase and protein-tyrosine phosphatase dephosphorylates PGP to form phosphatidylglycerol (PG). Last, cardiolipin synthase catalyzes the synthesis of cardiolipin by transferring a phosphatidyl group from a second CDP-diacylglycerol to PG. It requires a divalent metal cation cofactor.

References
PMID 15057822, PMID 22673903, PMID 15489334, PMID 15632090